# Chloroalkane and chloroalkene degradation - Thalassospira sp. A40-3
KEGG pathway thai00625
Organism: Thalassospira sp. A40-3 (Prokaryotes > Bacteria > Alphaproteobacteria > Thalassospira)
Genes are placed on KEGG's reference pathway by orthology. The organism may not use every step.
Only part of this genome's gene assignments is listed here.
Class: Metabolism > Xenobiotics biodegradation and metabolism

[Reactions]
- Formaldehyde => Formate. Formaldehyde + NAD+ + H2O <=> Formate + NADH + H+ (R00604, EC 1.2.1.46). Catalysed by glutathione-independent formaldehyde dehydrogenase: fdhA (IT893_07195).
- Chloroacetaldehyde => Chloroacetic acid. Chloroacetaldehyde + NAD+ + H2O <=> Chloroacetic acid + NADH + H+ (R05286, EC 1.2.1.3). Catalysed by aldehyde dehydrogenase (NAD+): IT893_04080, IT893_08245, IT893_16405.
- Chloroacetic acid => Glycolate. Chloroacetic acid + H2O <=> Glycolate + Hydrochloric acid (R05287, EC 3.8.1.2). Catalysed by 2-haloacid dehalogenase: IT893_08095, IT893_12110.
- trans-3-Chloro-2-propene-1-ol => trans-3-Chloroallyl aldehyde. trans-3-Chloro-2-propene-1-ol + NAD+ <=> trans-3-Chloroallyl aldehyde + NADH + H+ (R05233, EC 1.1.1.1). Catalysed by S-(hydroxymethyl)glutathione dehydrogenase / alcohol dehydrogenase: IT893_17455; alcohol dehydrogenase, propanol-preferring: adhP (IT893_06450).
- trans-3-Chloroallyl aldehyde => trans-3-Chloroacrylic acid. trans-3-Chloroallyl aldehyde + H2O <=> trans-3-Chloroacrylic acid + 2 H+ (R05237, EC 1.2.1.3). Catalysed by aldehyde dehydrogenase (NAD+): IT893_04080, IT893_08245, IT893_16405.
- cis-3-Chloro-2-propene-1-ol => cis-3-Chloroallyl aldehyde. cis-3-Chloro-2-propene-1-ol + NAD+ <=> cis-3-Chloroallyl aldehyde + NADH + H+ (R05234, EC 1.1.1.1). Catalysed by S-(hydroxymethyl)glutathione dehydrogenase / alcohol dehydrogenase: IT893_17455; alcohol dehydrogenase, propanol-preferring: adhP.
- cis-3-Chloroallyl aldehyde => cis-3-Chloroacrylic acid. cis-3-Chloroallyl aldehyde + H2O <=> cis-3-Chloroacrylic acid + 2 H+ (R05238, EC 1.2.1.3). Catalysed by aldehyde dehydrogenase (NAD+): IT893_04080, IT893_08245, IT893_16405.
